Pathway: Novobiocin biosynthesis - Salmonella enterica subsp. arizonae
KEGG pathway ses00401
Organism: Salmonella enterica subsp. arizonae (Prokaryotes > Bacteria > Enterobacteria > Salmonella)
Derived from the reference map by orthology, which does not show that the pathway is active here.
Class: Metabolism > Biosynthesis of other secondary metabolites

Reactions
L-Tyrosine <=> 3-(4-Hydroxyphenyl)pyruvate. L-Tyrosine + 2-Oxoglutarate <=> 3-(4-Hydroxyphenyl)pyruvate + L-Glutamate (R00734, EC 2.6.1.1, 2.6.1.57, 2.6.1.9). Catalysed by aspartate aminotransferase: SARI_01962; histidinol-phosphate aminotransferase: SARI_00811; aromatic-amino-acid transaminase: SARI_03430.
Prephenate => 3-(4-Hydroxyphenyl)pyruvate. Prephenate + NAD+ <=> 3-(4-Hydroxyphenyl)pyruvate + CO2 + NADH + H+ (R01728, EC 1.3.1.12). Catalysed by chorismate mutase / prephenate dehydrogenase: SARI_00258.
